Porphyrin metabolism - Wolbachia endosymbiont of Drosophila simulans wNo
KEGG pathway wed00860
Organism: Wolbachia endosymbiont of Drosophila simulans wNo (Prokaryotes > Bacteria > Alphaproteobacteria > Wolbachia)
The steps and any description are KEGG's general ones. This genome's genes are matched to them by orthology.
Class: Metabolism > Metabolism of cofactors and vitamins

Porphyrins are a group of chemical compounds with the backbone ring structure consisting of four linked pyrrole units. Metal complexes of porphyrins, as well as those of corrinoids with the one-carbon shorter ring structure, play important biological roles. They include iron-containing heme, magnesium-containing chlorophyll, nickel-containing coenzyme F430 and cobalt-containing cobamide (such as vitamin B12 coenzyme) as shown in this map.

## Heme biosynthesis, plants and bacteria, glutamate => heme (module M00121, partly present)
(1) L-Glutamate => L-Glutamyl-tRNA(Glu). tRNA(Glu) + L-Glutamate + ATP <=> L-Glutamyl-tRNA(Glu) + Diphosphate + AMP (R05578, EC 6.1.1.17). Catalysed by glutamyl-tRNA synthetase: gltX2 (wNo_09870), gltX1 (wNo_03120).
(2) L-Glutamyl-tRNA(Glu) => (S)-4-Amino-5-oxopentanoate. Reaction R04109. No gene is listed for this step.
(3) (S)-4-Amino-5-oxopentanoate => 5-Aminolevulinate. Reaction R02272. No gene is listed for this step.
(4) 5-Aminolevulinate => Porphobilinogen. 2 5-Aminolevulinate <=> Porphobilinogen + 2 H2O (R00036, EC 4.2.1.24). Catalysed by porphobilinogen synthase: hemB (wNo_06540).
(5) Porphobilinogen => Hydroxymethylbilane. 4 Porphobilinogen + H2O <=> Hydroxymethylbilane + 4 Ammonia (R00084, EC 2.5.1.61). Catalysed by hydroxymethylbilane synthase: hemC (wNo_01450).
(6) Hydroxymethylbilane => Uroporphyrinogen III. Hydroxymethylbilane <=> Uroporphyrinogen III + H2O (R03165, EC 4.2.1.75). Catalysed by uroporphyrinogen-III synthase: wNo_07890.
(7) Uroporphyrinogen III => Coproporphyrinogen III. Uroporphyrinogen III <=> Coproporphyrinogen III + 4 CO2 (R03197, EC 4.1.1.37). Catalysed by uroporphyrinogen decarboxylase: hemE (wNo_04990).
(8) Coproporphyrinogen III => Protoporphyrinogen IX. Coproporphyrinogen III + Oxygen <=> Protoporphyrinogen IX + 2 CO2 + 2 H2O (R03220, EC 1.3.3.3). Catalysed by coproporphyrinogen III oxidase: wNo_05620.
(9) Protoporphyrinogen IX => Protoporphyrin. Protoporphyrinogen IX + 3 Acceptor <=> Protoporphyrin + 3 Reduced acceptor (R12605, EC 1.3.99.-). Catalysed by protoporphyrinogen IX oxidase: wNo_00370.
(10) Protoporphyrin => Heme. Protoporphyrin + Fe2+ <=> Heme + 2 H+ (R00310, EC 4.98.1.1). Catalysed by protoporphyrin/coproporphyrin ferrochelatase: hemH (wNo_04120).

## Further reactions
- Coproporphyrin III => Fe-coproporphyrin III. Fe-coproporphyrin III + 2 H+ <=> Coproporphyrin III + Fe2+ (R11329, EC 4.99.1.9). Catalysed by protoporphyrin/coproporphyrin ferrochelatase: hemH.
- Glycine => 5-Aminolevulinate. Succinyl-CoA + Glycine <=> 5-Aminolevulinate + CoA + CO2 (R00830, EC 2.3.1.37). Catalysed by 5-aminolevulinate synthase: hemA (wNo_04400).
- Uroporphyrinogen I => Coproporphyrinogen I. Uroporphyrinogen I <=> Coproporphyrinogen I + 4 CO2 (R04972, EC 4.1.1.37). Catalysed by uroporphyrinogen decarboxylase: hemE.
- Fe2+ => Fe3+. Oxygen + 4 Fe2+ + 4 H+ <=> 4 Fe3+ + 2 H2O (R00078, EC 1.16.3.1). Catalysed by bacterioferritin: bfr (wNo_09520).
- Heme => Heme O. Heme + H2O + trans,trans-Farnesyl diphosphate <=> Heme O + Diphosphate (R07411, EC 2.5.1.141). Catalysed by heme o synthase: ctaB (wNo_00410).
- Heme O => Heme A. Heme O + H2O + 2 Acceptor <=> Heme A + 2 Reduced acceptor (R07412, EC 1.17.99.9). Catalysed by heme a synthase: ctaA (wNo_03150).
